Path2Models BMID000000140427: Butanoate metabolism
Organism: Escherichia coli (strain K12 / W3110 / ATCC 27325 / DSM 5911)
20 reactions and 38 genes.
The model assigns no subsystems; reactions are grouped by the KEGG pathway of their KEGG reaction, so a group may be only a fragment of its pathway. Arrows are two-way because the pipeline did not curate directions.

reaction | equation | compartment | EC | gene rule | PMID
MNXR54960_i: Butanoyl-CoA:oxygen 2-oxidoreductase | H(+) + crotonoyl-CoA(4-) + FADH2 ⇌ H(+) + butanoyl-CoA + FAD | intracellular | 1.3.3.6, 1.3.8.1, 1.3.8.7, 1.3.99.-, 1.3.99.2, 1.3.99.3 | Y75_p0212 | -
MNXR5687_i: butanal:NAD+ oxidoreductase (CoA-acylating) | H(+) + NADH(2-) + butanoyl-CoA ⇌ butanal + CoA + NAD(+) | intracellular | 1.2.1.10, 1.2.1.57 | Y75_p0340 or Y75_p1213 | -
MNXR2899_i: (S)-3-Hydroxybutanoyl-CoA:NAD+ oxidoreductase | H(+) + NADH(2-) + acetoacetyl-CoA(4-) ⇌ (S)-3-hydroxybutanoyl-CoA(4-) + NAD(+) | intracellular | 1.1.1.157, 1.1.1.211, 1.1.1.35 | Y75_p2307 or Y75_p3334 or Y75_p1372 | -
MNXR1863_i: (S)-3-Hydroxybutanoyl-CoA hydro-lyase | H2O + crotonoyl-CoA(4-) ⇌ (S)-3-hydroxybutanoyl-CoA(4-) | intracellular | 4.2.1.-, 4.2.1.116, 4.2.1.17, 4.2.1.55 | Y75_p1370 or Y75_p2307 or Y75_p3334 | -
MNXR6494_i: (S)-3-Hydroxybutanoyl-CoA 3-epimerase | (R)-3-hydroxybutanoyl-CoA(4-) ⇌ (S)-3-hydroxybutanoyl-CoA(4-) | intracellular | 5.1.2.3 | Y75_p2307 or Y75_p3334 | -
MNXR5688_i: (S)-3-Hydroxybutanoyl-CoA:NADP+ oxidoreductase | H(+) + acetoacetyl-CoA(4-) + NADPH ⇌ (S)-3-hydroxybutanoyl-CoA(4-) + NADP(+) | intracellular | 1.1.1.157, 1.1.1.35 | Y75_p1372 or Y75_p2307 or Y75_p3334 | -
MNXR4910_i: Succinate-semialdehyde:NADP+ oxidoreductase | 2 H(+) + succinate(2-) + NADPH ⇌ 4-oxobutanoate + H2O + NADP(+) | intracellular | 1.2.1.16, 1.2.1.79 | Y75_p2604 | -
MNXR4909_i: Succinate-semialdehyde:NAD+ oxidoreductase | 2 H(+) + NADH(2-) + succinate(2-) ⇌ 4-oxobutanoate + H2O + NAD(+) | intracellular | 1.2.1.16, 1.2.1.24 | Y75_p2604 | -
MNXR3382_i: (R)-Malate:NAD+ oxidoreductase (decarboxylating) | (R)-malate(2-) + NAD(+) ⇌ NADH(2-) + CO(2) + pyruvate | intracellular | 1.1.1.83 | Y75_p1775 | -
MNXR31600_i: L-glutamate 1-carboxy-lyase (4-aminobutanoate-forming) | H(+) + L-glutamate ⇌ CO(2) + 4-aminobutanoate | intracellular | 4.1.1.15, 4.1.1.19 | Y75_p1469 or Y75_p3660 | -
MNXR30569_i: 4-aminobutanoate:2-oxoglutarate aminotransferase | 4-oxobutanoate + L-glutamate ⇌ 4-aminobutanoate + 2-oxoglutarate | intracellular | 2.6.1.19 | Y75_p1277 or Y75_p2605 | -
MNXR22781_i: 4-aminobutyrate transaminase (pyruvate dependent) | 4-oxobutanoate + L-alanine zwitterion ⇌ 4-aminobutanoate + pyruvate | intracellular | 2.6.1.-, 2.6.1.96 | Y75_p1277 or Y75_p2605 | -
MNXR392_i: pyruvate:pyruvate acetaldehydetransferase (decarboxylating) | H(+) + 2 pyruvate ⇌ CO(2) + 2-acetyllactate | intracellular | 2.2.1.6, 4.1.3.18 | Y75_p0077 or Y75_p0078 or Y75_p3406 or Y75_p3503 or Y75_p3504 | -
MNXR56605_i: pyruvate:ferredoxin 2-oxidoreductase (CoA-acetylating) | H(+) + CO(2) + reduced ferredoxin + acetyl-CoA(4-) ⇌ CoA + oxidized ferredoxin + pyruvate | intracellular | 1.2.7.-, 1.2.7.1 | Y75_p0111 or Y75_p0112 or Y75_p0113 or Y75_p0796 or Y75_p0875 or Y75_p3037 or Y75_p3237 or Y75_p1354 | -
MNXR4175_i: Acetyl-CoA:formate C-acetyltransferase | CoA + pyruvate ⇌ acetyl-CoA(4-) + formate | intracellular | 1.97.1.4, 2.3.1.54 | Y75_p0796 or Y75_p0875 or Y75_p3037 or Y75_p3237 or Y75_p0111 or Y75_p0112 or Y75_p0113 | -
MNXR341_i: Acetyl-CoA:acetyl-CoA C-acetyltransferase | CoA + acetoacetyl-CoA(4-) ⇌ 2 acetyl-CoA(4-) | intracellular | 2.3.1.16, 2.3.1.9 | Y75_p2187 or Y75_p2778 | -
MNXR980_i: Butanoyl-CoA:acetate CoA-transferase | acetyl-CoA(4-) + butyrate ⇌ butanoyl-CoA + acetate | intracellular | 2.8.3.8 | Y75_p2184 or Y75_p2185 | -
MNXR410_i: Butanoyl-CoA:(acceptor) 2,3-oxidoreductase | H(+) + NADH(2-) + crotonoyl-CoA(4-) ⇌ butanoyl-CoA + NAD(+) | intracellular | 1.3.1.44, 1.3.8.1, 1.3.99.2 | Y75_p0212 | -
MNXR2039_i: Butanoate:CoA ligase (AMP-forming) | diphosphate(3-) + AMP + butanoyl-CoA ⇌ CoA + ATP + butyrate | intracellular | 6.2.1.2, 6.2.1.30 | Y75_p2184 or Y75_p2185 | -
MNXR35686_i: Succinate:ubiquinone oxidoreductase | succinate(2-) + Ubiquinone ⇌ Ubiquinol + fumarate(2-) | intracellular | 1.3.5.1 | Y75_p0701 or Y75_p0702 or Y75_p0703 or Y75_p0704 or Y75_p4040 or Y75_p4041 or Y75_p4042 or Y75_p4043 | -